One subsystem of AGORA2 Streptococcus pneumoniae 2072047, a genome-scale metabolic model of Streptococcus pneumoniae 2072047, version 2.01: 8 reactions and 12 genes.

1. anthranilate synthase, EC 4.1.3.27
   chorismate + L-glutamine => anthranilate + L-glutamate + H+ + Pyruvate  (cytosol)
   Genes: 914136.3.1867_2.peg or 914136.3.1868_1.peg

2. anthranilate phosphoribosyltransferase, EC 2.4.2.18
   anthranilate + 5-Phospho-alpha-D-ribose 1-diphosphate => Diphosphate + N-(5-Phospho-D-ribosyl)anthranilate  (cytosol)
   Genes: 914136.3.1866_5.peg

3. phosphoribosylanthranilate isomerase, EC 5.3.1.24
   N-(5-Phospho-D-ribosyl)anthranilate <=> 1-(2-Carboxyphenylamino)-1-deoxy-D-ribulose 5-phosphate  (cytosol)
   Genes: 914136.3.1864_6.peg

4. indole-3-glycerol-phosphate synthase, EC 4.1.1.48
   1-(2-Carboxyphenylamino)-1-deoxy-D-ribulose 5-phosphate + H+ => C-(3-Indolyl)-glycerol 3-phosphate + CO2 + H2O  (cytosol)
   Genes: 914136.3.1865_9.peg

5. tryptophan synthase (indoleglycerol phosphate), EC 4.2.1.20
   C-(3-Indolyl)-glycerol 3-phosphate + L-serine => Glyceraldehyde 3-phosphate + H2O + L-tryptophan  (cytosol)
   Genes: 914136.3.1835_10.peg or 914136.3.1836_11.peg

6. (1S,2R)-1-C-(indol-3-yl)glycerol 3-phosphate, EC 4.2.1.20
   C-(3-Indolyl)-glycerol 3-phosphate <=> Glyceraldehyde 3-phosphate + Indole  (cytosol)
   Genes: AMCSP08_RS12505 and (AMCSP08_RS12510 or AMCSP08_RS12625)

7. tryptophan synthase (indole), EC 4.2.1.122, 4.2.1.20
   Indole + L-serine => H2O + L-tryptophan  (cytosol)
   Genes: (AMCSP08_RS12510 or AMCSP08_RS12625) and AMCSP08_RS12505

8. anthranilate synthase 2, EC 4.1.3.27
   chorismate + Ammonium => anthranilate + H2O + H+ + Pyruvate  (cytosol)
   Genes: AMCSP08_RS12650 and AMCSP08_RS12645

Genes: 914136.3.1866_5.peg, 914136.3.1867_2.peg, 914136.3.1868_1.peg, AMCSP08_RS12650, AMCSP08_RS12645, 914136.3.1865_9.peg, 914136.3.1864_6.peg, 914136.3.1835_10.peg, 914136.3.1836_11.peg, AMCSP08_RS12510, AMCSP08_RS12625, AMCSP08_RS12505

Subsystem: Tryptophan metabolism